Valine, leucine and isoleucine biosynthesis in Alicycliphilus denitrificans (strain DSM 14773 / CIP 107495 / K601)
Subsystem of Path2Models BMID000000141259, a genome-scale metabolic model of Alicycliphilus denitrificans (strain DSM 14773 / CIP 107495 / K601). It holds 24 reactions and 42 genes.
The model assigns no subsystems; reactions are grouped by the KEGG pathway of their KEGG reaction, so a group may be only a fragment of its pathway. Arrows are two-way because the pipeline did not curate directions.

1. R03898, EC 4.2.1.35
   H2O + citraconate(2-) <-> D-erythro-3-methylmalate(2-)  (intracellular)
   Genes: Alide2_0334 or Alide2_1065 or Alide2_1066 or Alide2_1306 or Alide2_1308 or Alide2_3941 or Alide2_3942

2. (2R,3S)-3-methylmalate:NAD+ oxidoreductase, EC 1.1.1.85, 1.1.1.n5
   NADH(2-) + CO(2) + 2-oxobutanoate <-> D-erythro-3-methylmalate(2-) + NAD(+)  (intracellular)
   Genes: Alide2_0783 or Alide2_1305

3. 3-Isopropylmalate:NAD+ oxidoreductase, EC 1.1.1.85
   H(+) + NADH(2-) + (2S)-2-isopropyl-3-oxosuccinate(2-) <-> NAD(+) + (2R,3S)-3-isopropylmalate(2-)  (intracellular)
   Genes: Alide2_0783 or Alide2_1305 or MetaCyc_GHU6_788_MONOMER or MetaCyc_GHU6_1317_MONOMER

4. 3-Isopropylmalate hydro-lyase, EC 4.2.1.33
   (2R,3S)-3-isopropylmalate(2-) <-> 2-isopropylmaleate(2-) + H2O  (intracellular)
   Genes: Alide2_0334 or Alide2_1065 or Alide2_1066 or Alide2_1306 or Alide2_1308 or Alide2_3941 or Alide2_3942 or MetaCyc_GHU6_1073_MONOMER or MetaCyc_GHU6_1318_MONOMER or MetaCyc_GHU6_1320_MONOMER or MetaCyc_GHU6_3990_MONOMER or MetaCyc_GHU6_3991_MONOMER

5. 2-Isopropylmalate hydro-lyase, EC 4.2.1.33
   (2S)-2-isopropylmalate(2-) <-> 2-isopropylmaleate(2-) + H2O  (intracellular)
   Genes: Alide2_0334 or Alide2_1065 or Alide2_1066 or Alide2_1306 or Alide2_1308 or Alide2_3941 or Alide2_3942 or MetaCyc_GHU6_1073_MONOMER or MetaCyc_GHU6_1318_MONOMER or MetaCyc_GHU6_1320_MONOMER or MetaCyc_GHU6_3990_MONOMER or MetaCyc_GHU6_3991_MONOMER

6. L-leucine:NAD+ oxidoreductase (deaminating), EC 1.4.1.9
   H(+) + NADH(2-) + NH4(+) + 4-methyl-2-oxopentanoate <-> L-leucine zwitterion + H2O + NAD(+)  (intracellular)
   Genes: Alide2_0244

7. L-Leucine:2-oxoglutarate aminotransferase, EC 2.6.1.42, 2.6.1.6, 2.6.1.67
   4-methyl-2-oxopentanoate + L-glutamate <-> L-leucine zwitterion + 2-oxoglutarate  (intracellular)
   Genes: Alide2_0244 or MetaCyc_GHU6_244_MONOMER

8. L-Valine:2-oxoglutarate aminotransferase, EC 2.6.1.42, 2.6.1.6
   3-methyl-2-oxobutanoate + L-glutamate <-> L-valine zwitterion + 2-oxoglutarate  (intracellular)
   Genes: Alide2_0244 or Alide2_1174 or MetaCyc_GHU6_244_MONOMER

9. L-Isoleucine:2-oxoglutarate aminotransferase, EC 2.6.1.42, 2.6.1.67
   2-oxoglutarate + L-isoleucine zwitterion <-> (S)-3-methyl-2-oxovalerate + L-glutamate  (intracellular)
   Genes: Alide2_0244 or MetaCyc_GHU6_244_MONOMER

10. (R)-2,3-Dihydroxy-3-methylpentanoate hydro-lyase, EC 4.2.1.9
   H2O + (S)-3-methyl-2-oxovalerate <-> (2R,3R)-2,3-dihydroxy-3-methylpentanoate  (intracellular)
   Genes: Alide2_1106 or Alide2_1107 or MetaCyc_GHU6_1116_MONOMER or MetaCyc_GHU6_1117_MONOMER

11. (R)-2,3-Dihydroxy-3-methylpentanoate:NADP+ oxidoreductase (isomerizing), EC 1.1.1.86
   H(+) + (R)-3-hydroxy-3-methyl-2-oxopentanoate + NADPH <-> (2R,3R)-2,3-dihydroxy-3-methylpentanoate + NADP(+)  (intracellular)
   Genes: Alide2_3129

12. (R)-2,3-Dihydroxy-3-methylbutanoate:NADP+ oxidoreductase (isomerizing), EC 1.1.1.86
   H(+) + 3-hydroxy-3-methyl-2-oxobutanoate + NADPH <-> NADP(+) + 2,3-dihydroxy-3-methylbutanoate  (intracellular)
   Genes: Alide2_3129

13. 2,3-Dihydroxy-3-methylbutanoate hydro-lyase, EC 4.2.1.9
   2,3-dihydroxy-3-methylbutanoate <-> H2O + 3-methyl-2-oxobutanoate  (intracellular)
   Genes: Alide2_1106 or Alide2_1107 or MetaCyc_GHU6_1116_MONOMER or MetaCyc_GHU6_1117_MONOMER

14. acetyl-CoA:3-methyl-2-oxobutanoate C-acetyltransferase (thioester-hydrolysing, carboxymethyl-forming), EC 2.3.3.13, 4.1.3.12
   H2O + acetyl-CoA(4-) + 3-methyl-2-oxobutanoate <-> H(+) + CoA + (2S)-2-isopropylmalate(2-)  (intracellular)
   Genes: Alide2_3121 or Alide2_3122 or MetaCyc_GHU6_3156_MONOMER or MetaCyc_GHU6_3157_MONOMER

15. L-Valine:pyruvate aminotransferase, EC 2.6.1.66
   3-methyl-2-oxobutanoate + L-alanine zwitterion <-> L-valine zwitterion + pyruvate  (intracellular)
   Genes: Alide2_1174 or Alide2_0244

16. pyruvate:2-oxobutanoate acetaldehydetransferase (decarboxylating), EC 2.2.1.6, 4.1.3.18
   H(+) + 2-oxobutanoate + pyruvate <-> (S)-2-hydroxy-2-ethyl-3-oxobutanoate + CO(2)  (intracellular)
   Genes: Alide2_1021 or Alide2_3047 or Alide2_3130 or Alide2_3131 or MetaCyc_GHU6_3165_MONOMER or MetaCyc_GHU6_1029_MONOMER or MetaCyc_GHU6_3081_MONOMER or MetaCyc_GHU6_3166_MONOMER

17. (S)-2-Aceto-2-hydroxybutanoate:NADP+ oxidoreductase (isomerizing), EC 1.1.1.86, 5.4.99.3
   (S)-2-hydroxy-2-ethyl-3-oxobutanoate <-> (R)-3-hydroxy-3-methyl-2-oxopentanoate  (intracellular)
   Genes: Alide2_3129

18. pyruvate:pyruvate acetaldehydetransferase (decarboxylating), EC 2.2.1.6, 4.1.3.18
   H(+) + 2 pyruvate <-> CO(2) + 2-acetyllactate  (intracellular)
   Genes: Alide2_1021 or Alide2_3047 or Alide2_3130 or Alide2_3131 or MetaCyc_GHU6_3165_MONOMER or MetaCyc_GHU6_1029_MONOMER or MetaCyc_GHU6_3081_MONOMER or MetaCyc_GHU6_3166_MONOMER

19. 2-Acetolactate methylmutase, EC 1.1.1.86, 5.4.99.3
   3-hydroxy-3-methyl-2-oxobutanoate <-> 2-acetyllactate  (intracellular)
   Genes: Alide2_3129

20. R01652, EC 1.1.1.85
   H(+) + (2S)-2-isopropyl-3-oxosuccinate(2-) <-> CO(2) + 4-methyl-2-oxopentanoate  (intracellular)
   Genes: Alide2_0783 or Alide2_1305

21. L-Valine:NAD+ oxidoreductase(deaminating), EC 1.4.1.23, 1.4.1.9
   H(+) + NADH(2-) + NH4(+) + 3-methyl-2-oxobutanoate <-> L-valine zwitterion + H2O + NAD(+)  (intracellular)
   Genes: Alide2_0244 or Alide2_1174

22. L-Isoleucine:NAD+ oxidoreductase(deaminating), EC 1.4.1.9
   H2O + L-isoleucine zwitterion + NAD(+) <-> H(+) + NADH(2-) + NH4(+) + (S)-3-methyl-2-oxovalerate  (intracellular)
   Genes: Alide2_0244

23. L-threonine ammonia-lyase (2-oxobutanoate-forming), EC 4.3.1.19
   NH4(+) + 2-oxobutanoate <-> L-threonine zwitterion  (intracellular)
   Genes: Alide2_0105 or Alide2_0760 or Alide2_2326 or Alide2_4242 or MetaCyc_GHU6_105_MONOMER or MetaCyc_GHU6_4299_MONOMER

24. (R)-2-Methylmalate hydro-lyase, EC 4.2.1.35
   H2O + citraconate(2-) <-> D-citramalate(2-)  (intracellular)
   Genes: Alide2_0334 or Alide2_1065 or Alide2_1066 or Alide2_1306 or Alide2_1308 or Alide2_3941 or Alide2_3942